ecYeastGEM_LpH (SysBioChalmers/workshops): Biosynthesis of unsaturated fatty acids
Organism: Saccharomyces cerevisiae S288C
92 reactions and 11 genes.

1. acetyl-CoA C-acyltransferase (palmitoyl-CoA) (No1) (r_0100No1)
   3-oxooctadecanoyl-CoA [peroxisome] + coenzyme A [peroxisome] + 1.8769e-05 prot_P27796 [cytoplasm] → acetyl-CoA [peroxisome] + palmitoyl-CoA [peroxisome]
   Genes: POT1

2. acyl-CoA oxidase (hexadecanoyl-CoA) (No1) (r_0123No1)
   oxygen [peroxisome] + palmitoyl-CoA [peroxisome] + 3.5613e-06 prot_P13711 [cytoplasm] → hexadec-2-enoyl-CoA [peroxisome] + hydrogen peroxide [peroxisome]
   Genes: POX1

3. peroxisomal acyl-CoA thioesterase (No1) (r_0847No1)
   H2O [peroxisome] + palmitoyl-CoA [peroxisome] + 0.0075075 prot_P41903 [cytoplasm] → coenzyme A [peroxisome] + H+ [peroxisome] + palmitate [peroxisome]
   Genes: TES1

4. acetyl-CoA C-acyltransferase (tetracosanoyl-CoA) (No1) (r_0101No1)
   3-oxohexacosanoyl-CoA [peroxisome] + coenzyme A [peroxisome] + 1.8769e-05 prot_P27796 [cytoplasm] → acetyl-CoA [peroxisome] + tetracosanoyl-CoA [peroxisome]
   Genes: POT1

5. acyl-CoA oxidase (tetracosanoyl-CoA) (No1) (r_2241No1)
   oxygen [peroxisome] + tetracosanoyl-CoA [peroxisome] + 3.2337e-05 prot_P13711 [cytoplasm] → hydrogen peroxide [peroxisome] + trans-tetracos-2-enoyl-CoA [peroxisome]
   Genes: POX1

6. acetyl-CoA C-acyltransferase (myristoyl-CoA) (No1) (r_0102No1)
   3-oxopalmitoyl-CoA [peroxisome] + coenzyme A [peroxisome] + 1.8769e-05 prot_P27796 [cytoplasm] → acetyl-CoA [peroxisome] + myristoyl-CoA [peroxisome]
   Genes: POT1

7. acyl-CoA oxidase (tetradecanoyl-CoA) (No1) (r_0125No1)
   myristoyl-CoA [peroxisome] + oxygen [peroxisome] + 3.2337e-05 prot_P13711 [cytoplasm] → hydrogen peroxide [peroxisome] + trans-tetradec-2-enoyl-CoA [peroxisome]
   Genes: POX1

8. peroxisomal acyl-CoA thioesterase (No1) (r_0848No1)
   H2O [peroxisome] + myristoyl-CoA [peroxisome] + 3.1214e-06 prot_P41903 [cytoplasm] → coenzyme A [peroxisome] + H+ [peroxisome] + myristate [peroxisome]
   Genes: TES1

9. acetyl-CoA C-acyltransferase (lauroyl-CoA) (No1) (r_0105No1)
   3-oxotetradecanoyl-CoA [peroxisome] + coenzyme A [peroxisome] + 1.8769e-05 prot_P27796 [cytoplasm] → acetyl-CoA [peroxisome] + lauroyl-CoA [peroxisome]
   Genes: POT1

10. acyl-CoA oxidase (dodecanoyl-CoA) (No1) (r_0121No1)
   lauroyl-CoA [peroxisome] + oxygen [peroxisome] + 3.2337e-05 prot_P13711 [cytoplasm] → hydrogen peroxide [peroxisome] + trans-dodec-2-enoyl-CoA [peroxisome]
   Genes: POX1

11. peroxisomal acyl-CoA thioesterase (No1) (r_0845No1)
   H2O [peroxisome] + lauroyl-CoA [peroxisome] + 2.7421e-05 prot_P41903 [cytoplasm] → coenzyme A [peroxisome] + H+ [peroxisome] + laurate [peroxisome]
   Genes: TES1

12. acetyl-CoA C-acyltransferase (octanoyl-CoA) (No1) (r_0106No1)
   3-oxodecanoyl-CoA [peroxisome] + coenzyme A [peroxisome] + 1.8769e-05 prot_P27796 [cytoplasm] → acetyl-CoA [peroxisome] + octanoyl-CoA [peroxisome]
   Genes: POT1

13. peroxisomal acyl-CoA thioesterase (No1) (r_0850No1)
   H2O [peroxisome] + octanoyl-CoA [peroxisome] + 3.1214e-06 prot_P41903 [cytoplasm] → coenzyme A [peroxisome] + H+ [peroxisome] + octanoate [peroxisome]
   Genes: TES1

14. acyl-CoA oxidase (octanoyl-CoA) (No1) (r_2238No1)
   octanoyl-CoA [peroxisome] + oxygen [peroxisome] + 8.0051e-05 prot_P13711 [cytoplasm] → hydrogen peroxide [peroxisome] + trans-oct-2-enoyl-CoA [peroxisome]
   Genes: POX1

15. acetyl-CoA C-acyltransferase (decanoyl-CoA) (No1) (r_0107No1)
   3-oxolauroyl-CoA [peroxisome] + coenzyme A [peroxisome] + 1.8769e-05 prot_P27796 [cytoplasm] → acetyl-CoA [peroxisome] + decanoyl-CoA [peroxisome]
   Genes: POT1

16. acyl-CoA oxidase (decanoyl-CoA) (No1) (r_0120No1)
   decanoyl-CoA [peroxisome] + oxygen [peroxisome] + 0.00018155 prot_P13711 [cytoplasm] → hydrogen peroxide [peroxisome] + trans-dec-2-enoyl-CoA [peroxisome]
   Genes: POX1

17. peroxisomal acyl-CoA thioesterase (No1) (r_0844No1)
   decanoyl-CoA [peroxisome] + H2O [peroxisome] + 3.1214e-06 prot_P41903 [cytoplasm] → coenzyme A [peroxisome] + decanoate [peroxisome] + H+ [peroxisome]
   Genes: TES1

18. acyl-CoA oxidase (hexacosanoyl-CoA) (No1) (r_0122No1)
   hexacosanoyl-CoA [peroxisome] + oxygen [peroxisome] + 3.2337e-05 prot_P13711 [cytoplasm] → hydrogen peroxide [peroxisome] + trans-hexacos-2-enoyl-CoA [peroxisome]
   Genes: POX1

19. 3-oxoacyl-ACP reductase (3-hydroxybutanoyl-ACP) (No1) (r_2145No1)
   H+ [mitochondrion] + NADPH [mitochondrion] + acetoacetyl-ACP [mitochondrion] + 2.3641e-06 prot_P35731 [cytoplasm] → NADP(+) [mitochondrion] + 3-hydroxybutanoyl-ACP [mitochondrion]
   Genes: OAR1

20. 3-oxoacyl-ACP reductase (3-hydroxyhexanoyl-ACP) (No1) (r_2146No1)
   H+ [mitochondrion] + NADPH [mitochondrion] + 3-oxo-hexanoyl-ACP [mitochondrion] + 2.3641e-06 prot_P35731 [cytoplasm] → NADP(+) [mitochondrion] + 3-hydroxyhexanoyl-ACP [mitochondrion]
   Genes: OAR1

21. 3-oxoacyl-ACP reductase (3-hydroxyoctanoyl-ACP) (No1) (r_2147No1)
   H+ [mitochondrion] + NADPH [mitochondrion] + 3-oxo-octanoyl-ACP [mitochondrion] + 2.3641e-06 prot_P35731 [cytoplasm] → NADP(+) [mitochondrion] + 3-hydroxyoctanoyl-ACP [mitochondrion]
   Genes: OAR1

22. elongase I (3-oxotetradecanoyl-CoA) (No1) (r_2154No1)
   lauroyl-CoA [endoplasmic reticulum membrane] + malonyl-CoA [endoplasmic reticulum membrane] + H+ [endoplasmic reticulum membrane] + 0.00010288 prot_P39540 [cytoplasm] → carbon dioxide [endoplasmic reticulum membrane] + coenzyme A [endoplasmic reticulum membrane] + 3-oxotetradecanoyl-CoA [endoplasmic reticulum membrane]
   Genes: ELO1

23. B-ketoacyl-CoA reductase ((S)-3-hydroxytetradecanoyl-CoA) (No1) (r_2161No1)
   H+ [endoplasmic reticulum membrane] + 3-oxotetradecanoyl-CoA [endoplasmic reticulum membrane] + NADPH [endoplasmic reticulum membrane] + 2.3641e-06 prot_P38286 [cytoplasm] → NADP(+) [endoplasmic reticulum membrane] + (S)-3-hydroxytetradecanoyl-CoA [endoplasmic reticulum membrane]
   Genes: IFA38

24. B-hydroxyacyl-CoA dehydratase (trans-tetradec-2-enoyl-CoA) (No1) (r_2168No1)
   (S)-3-hydroxytetradecanoyl-CoA [endoplasmic reticulum membrane] + 2.9551e-10 prot_P40857 [cytoplasm] → H2O [endoplasmic reticulum membrane] + trans-tetradec-2-enoyl-CoA [endoplasmic reticulum membrane]
   Genes: PHS1

25. trans-2-enoyl-CoA reductase (n-C14:0CoA) (No1) (r_2175No1)
   H+ [endoplasmic reticulum membrane] + NADPH [endoplasmic reticulum membrane] + trans-tetradec-2-enoyl-CoA [endoplasmic reticulum membrane] + 0.0064599 prot_Q99190 [cytoplasm] → myristoyl-CoA [endoplasmic reticulum membrane] + NADP(+) [endoplasmic reticulum membrane]
   Genes: TSC13

26. elongase I (3-oxopalmitoyl-CoA) (No1) (r_2155No1)
   malonyl-CoA [endoplasmic reticulum membrane] + H+ [endoplasmic reticulum membrane] + myristoyl-CoA [endoplasmic reticulum membrane] + 2.0129e-05 prot_P39540 [cytoplasm] → carbon dioxide [endoplasmic reticulum membrane] + coenzyme A [endoplasmic reticulum membrane] + 3-oxopalmitoyl-CoA [endoplasmic reticulum membrane]
   Genes: ELO1

27. B-ketoacyl-CoA reductase ((S)-3-hydroxypalmitoyl-CoA) (No1) (r_2162No1)
   H+ [endoplasmic reticulum membrane] + 3-oxopalmitoyl-CoA [endoplasmic reticulum membrane] + NADPH [endoplasmic reticulum membrane] + 2.3641e-06 prot_P38286 [cytoplasm] → NADP(+) [endoplasmic reticulum membrane] + (S)-3-hydroxypalmitoyl-CoA [endoplasmic reticulum membrane]
   Genes: IFA38

28. B-hydroxyacyl-CoA dehydratase (trans-hexadec-2-enoyl-CoA) (No1) (r_2169No1)
   (S)-3-hydroxypalmitoyl-CoA [endoplasmic reticulum membrane] + 2.9551e-10 prot_P40857 [cytoplasm] → H2O [endoplasmic reticulum membrane] + trans-hexadec-2-enoyl-CoA [endoplasmic reticulum membrane]
   Genes: PHS1

29. trans-2-enoyl-CoA reductase (n-C16:0CoA) (No1) (r_2176No1)
   H+ [endoplasmic reticulum membrane] + NADPH [endoplasmic reticulum membrane] + trans-hexadec-2-enoyl-CoA [endoplasmic reticulum membrane] + 0.0064599 prot_Q99190 [cytoplasm] → palmitoyl-CoA [endoplasmic reticulum membrane] + NADP(+) [endoplasmic reticulum membrane]
   Genes: TSC13

30. elongase II (3-oxooctadecanoyl-CoA) (No1) (r_2156No1)
   malonyl-CoA [endoplasmic reticulum membrane] + H+ [endoplasmic reticulum membrane] + palmitoyl-CoA [endoplasmic reticulum membrane] + 0.00010288 prot_P25358 [cytoplasm] → carbon dioxide [endoplasmic reticulum membrane] + coenzyme A [endoplasmic reticulum membrane] + 3-oxooctadecanoyl-CoA [endoplasmic reticulum membrane]
   Genes: ELO2

31. B-ketoacyl-CoA reductase (3-hydroxyoctadecanoyl-CoA) (No1) (r_2163No1)
   H+ [endoplasmic reticulum membrane] + 3-oxooctadecanoyl-CoA [endoplasmic reticulum membrane] + NADPH [endoplasmic reticulum membrane] + 2.3641e-06 prot_P38286 [cytoplasm] → NADP(+) [endoplasmic reticulum membrane] + 3-hydroxyoctadecanoyl-CoA [endoplasmic reticulum membrane]
   Genes: IFA38

32. B-hydroxyacyl-CoA dehydratase (trans-octadec-2-enoyl-CoA) (No1) (r_2170No1)
   3-hydroxyoctadecanoyl-CoA [endoplasmic reticulum membrane] + 2.9551e-10 prot_P40857 [cytoplasm] → H2O [endoplasmic reticulum membrane] + trans-octadec-2-enoyl-CoA [endoplasmic reticulum membrane]
   Genes: PHS1

33. trans-2-enoyl-CoA reductase (n-C18:0CoA) (No1) (r_2177No1)
   H+ [endoplasmic reticulum membrane] + NADPH [endoplasmic reticulum membrane] + trans-octadec-2-enoyl-CoA [endoplasmic reticulum membrane] + 0.0064599 prot_Q99190 [cytoplasm] → stearoyl-CoA [endoplasmic reticulum membrane] + NADP(+) [endoplasmic reticulum membrane]
   Genes: TSC13

34. elongase II or III (3-oxoicosanoyl-CoA) (arm) (arm_r_2157)
   malonyl-CoA + H+ + stearoyl-CoA → pmet_r_2157  (endoplasmic reticulum membrane)
   Genes: ELO2 or ELO3

35. elongase II or III (3-oxoicosanoyl-CoA) (No1) (r_2157No1)
   0.00010288 prot_P25358 [cytoplasm] + pmet_r_2157 [endoplasmic reticulum membrane] → carbon dioxide [endoplasmic reticulum membrane] + coenzyme A [endoplasmic reticulum membrane] + 3-oxoicosanoyl-CoA [endoplasmic reticulum membrane]
   Genes: ELO2

36. B-ketoacyl-CoA reductase (3-hydroxyicosanoyl-CoA) (No1) (r_2164No1)
   H+ [endoplasmic reticulum membrane] + 3-oxoicosanoyl-CoA [endoplasmic reticulum membrane] + NADPH [endoplasmic reticulum membrane] + 2.3641e-06 prot_P38286 [cytoplasm] → NADP(+) [endoplasmic reticulum membrane] + 3-hydroxyicosanoyl-CoA [endoplasmic reticulum membrane]
   Genes: IFA38

37. B-hydroxyacyl-CoA dehydratase (trans-icos-2-enoyl-CoA) (No1) (r_2171No1)
   3-hydroxyicosanoyl-CoA [endoplasmic reticulum membrane] + 2.9551e-10 prot_P40857 [cytoplasm] → H2O [endoplasmic reticulum membrane] + trans-icos-2-enoyl-CoA [endoplasmic reticulum membrane]
   Genes: PHS1

38. trans-2-enoyl-CoA reductase (n-C20:0CoA) (No1) (r_2178No1)
   H+ [endoplasmic reticulum membrane] + NADPH [endoplasmic reticulum membrane] + trans-icos-2-enoyl-CoA [endoplasmic reticulum membrane] + 0.0064599 prot_Q99190 [cytoplasm] → icosanoyl-CoA [endoplasmic reticulum membrane] + NADP(+) [endoplasmic reticulum membrane]
   Genes: TSC13

39. elongase II or III (3-oxodocosanoyl-CoA) (arm) (arm_r_2158)
   malonyl-CoA + H+ + icosanoyl-CoA → pmet_r_2158  (endoplasmic reticulum membrane)
   Genes: ELO2 or ELO3

40. elongase II or III (3-oxodocosanoyl-CoA) (No1) (r_2158No1)
   0.00010288 prot_P25358 [cytoplasm] + pmet_r_2158 [endoplasmic reticulum membrane] → carbon dioxide [endoplasmic reticulum membrane] + coenzyme A [endoplasmic reticulum membrane] + 3-oxodocosanoyl-CoA [endoplasmic reticulum membrane]
   Genes: ELO2

41. B-ketoacyl-CoA reductase (3-hydroxydocosanoyl-CoA) (No1) (r_2165No1)
   H+ [endoplasmic reticulum membrane] + 3-oxodocosanoyl-CoA [endoplasmic reticulum membrane] + NADPH [endoplasmic reticulum membrane] + 2.3641e-06 prot_P38286 [cytoplasm] → NADP(+) [endoplasmic reticulum membrane] + 3-hydroxydocosanoyl-CoA [endoplasmic reticulum membrane]
   Genes: IFA38

42. B-hydroxyacyl-CoA dehydratase (trans-docos-2-enoyl-CoA) (No1) (r_2172No1)
   3-hydroxydocosanoyl-CoA [endoplasmic reticulum membrane] + 2.9551e-10 prot_P40857 [cytoplasm] → H2O [endoplasmic reticulum membrane] + trans-docos-2-enoyl-CoA [endoplasmic reticulum membrane]
   Genes: PHS1

43. trans-2-enoyl-CoA reductase (n-C22:0CoA) (No1) (r_2179No1)
   H+ [endoplasmic reticulum membrane] + NADPH [endoplasmic reticulum membrane] + trans-docos-2-enoyl-CoA [endoplasmic reticulum membrane] + 0.0064599 prot_Q99190 [cytoplasm] → docosanoyl-CoA [endoplasmic reticulum membrane] + NADP(+) [endoplasmic reticulum membrane]
   Genes: TSC13

44. elongase II or III (3-oxotetracosanoyl-CoA) (arm) (arm_r_2159)
   malonyl-CoA + H+ + docosanoyl-CoA → pmet_r_2159  (endoplasmic reticulum membrane)
   Genes: ELO2 or ELO3

45. elongase II or III (3-oxotetracosanoyl-CoA) (No1) (r_2159No1)
   0.00010288 prot_P25358 [cytoplasm] + pmet_r_2159 [endoplasmic reticulum membrane] → carbon dioxide [endoplasmic reticulum membrane] + coenzyme A [endoplasmic reticulum membrane] + 3-oxotetracosanoyl-CoA [endoplasmic reticulum membrane]
   Genes: ELO2

46. B-ketoacyl-CoA reductase (3-hydroxytetracosanoyl-CoA) (No1) (r_2166No1)
   H+ [endoplasmic reticulum membrane] + 3-oxotetracosanoyl-CoA [endoplasmic reticulum membrane] + NADPH [endoplasmic reticulum membrane] + 2.3641e-06 prot_P38286 [cytoplasm] → NADP(+) [endoplasmic reticulum membrane] + 3-hydroxytetracosanoyl-CoA [endoplasmic reticulum membrane]
   Genes: IFA38

47. B-hydroxyacyl-CoA dehydratase (trans-tetracos-2-enoyl-CoA) (No1) (r_2173No1)
   3-hydroxytetracosanoyl-CoA [endoplasmic reticulum membrane] + 2.9551e-10 prot_P40857 [cytoplasm] → H2O [endoplasmic reticulum membrane] + trans-tetracos-2-enoyl-CoA [endoplasmic reticulum membrane]
   Genes: PHS1

48. trans-2-enoyl-CoA reductase (n-C24:0CoA) (No1) (r_2180No1)
   H+ [endoplasmic reticulum membrane] + NADPH [endoplasmic reticulum membrane] + trans-tetracos-2-enoyl-CoA [endoplasmic reticulum membrane] + 0.0064599 prot_Q99190 [cytoplasm] → tetracosanoyl-CoA [endoplasmic reticulum membrane] + NADP(+) [endoplasmic reticulum membrane]
   Genes: TSC13

49. elongase III (3-oxohexacosanoyl-CoA) (No1) (r_2160No1)
   malonyl-CoA [endoplasmic reticulum membrane] + H+ [endoplasmic reticulum membrane] + tetracosanoyl-CoA [endoplasmic reticulum membrane] + 0.00010288 prot_P40319 [cytoplasm] → carbon dioxide [endoplasmic reticulum membrane] + coenzyme A [endoplasmic reticulum membrane] + 3-oxohexacosanoyl-CoA [endoplasmic reticulum membrane]
   Genes: ELO3

50. B-ketoacyl-CoA reductase ((S)-3-hydroxyhexacosanoyl-CoA) (No1) (r_2167No1)
   H+ [endoplasmic reticulum membrane] + 3-oxohexacosanoyl-CoA [endoplasmic reticulum membrane] + NADPH [endoplasmic reticulum membrane] + 2.3641e-06 prot_P38286 [cytoplasm] → NADP(+) [endoplasmic reticulum membrane] + (S)-3-hydroxyhexacosanoyl-CoA [endoplasmic reticulum membrane]
   Genes: IFA38

51. B-hydroxyacyl-CoA dehydratase (trans-hexacos-2-enoyl-CoA) (No1) (r_2174No1)
   (S)-3-hydroxyhexacosanoyl-CoA [endoplasmic reticulum membrane] + 2.9551e-10 prot_P40857 [cytoplasm] → H2O [endoplasmic reticulum membrane] + trans-hexacos-2-enoyl-CoA [endoplasmic reticulum membrane]
   Genes: PHS1

52. trans-2-enoyl-CoA reductase (n-C26:0CoA) (No1) (r_2181No1)
   H+ [endoplasmic reticulum membrane] + NADPH [endoplasmic reticulum membrane] + trans-hexacos-2-enoyl-CoA [endoplasmic reticulum membrane] + 0.0064599 prot_Q99190 [cytoplasm] → NADP(+) [endoplasmic reticulum membrane] + hexacosanoyl-CoA [endoplasmic reticulum membrane]
   Genes: TSC13

53. B-hydroxyacyl-CoA dehydratase (trans-hexacos-2-enoyl-CoA) (reversible) (No1) (r_2174_REVNo1)
   H2O [endoplasmic reticulum membrane] + trans-hexacos-2-enoyl-CoA [endoplasmic reticulum membrane] + 2.9551e-10 prot_P40857 [cytoplasm] → (S)-3-hydroxyhexacosanoyl-CoA [endoplasmic reticulum membrane]
   Genes: PHS1

54. B-hydroxyacyl-CoA dehydratase (trans-tetracos-2-enoyl-CoA) (reversible) (No1) (r_2173_REVNo1)
   H2O [endoplasmic reticulum membrane] + trans-tetracos-2-enoyl-CoA [endoplasmic reticulum membrane] + 2.9551e-10 prot_P40857 [cytoplasm] → 3-hydroxytetracosanoyl-CoA [endoplasmic reticulum membrane]
   Genes: PHS1

55. elongase II or III (3-oxotetracosanoyl-CoA) (No2) (r_2159No2)
   0.00010288 prot_P40319 [cytoplasm] + pmet_r_2159 [endoplasmic reticulum membrane] → carbon dioxide [endoplasmic reticulum membrane] + coenzyme A [endoplasmic reticulum membrane] + 3-oxotetracosanoyl-CoA [endoplasmic reticulum membrane]
   Genes: ELO3

56. B-hydroxyacyl-CoA dehydratase (trans-docos-2-enoyl-CoA) (reversible) (No1) (r_2172_REVNo1)
   H2O [endoplasmic reticulum membrane] + trans-docos-2-enoyl-CoA [endoplasmic reticulum membrane] + 2.9551e-10 prot_P40857 [cytoplasm] → 3-hydroxydocosanoyl-CoA [endoplasmic reticulum membrane]
   Genes: PHS1

57. elongase II or III (3-oxodocosanoyl-CoA) (No2) (r_2158No2)
   0.00010288 prot_P40319 [cytoplasm] + pmet_r_2158 [endoplasmic reticulum membrane] → carbon dioxide [endoplasmic reticulum membrane] + coenzyme A [endoplasmic reticulum membrane] + 3-oxodocosanoyl-CoA [endoplasmic reticulum membrane]
   Genes: ELO3

58. B-hydroxyacyl-CoA dehydratase (trans-icos-2-enoyl-CoA) (reversible) (No1) (r_2171_REVNo1)
   H2O [endoplasmic reticulum membrane] + trans-icos-2-enoyl-CoA [endoplasmic reticulum membrane] + 2.9551e-10 prot_P40857 [cytoplasm] → 3-hydroxyicosanoyl-CoA [endoplasmic reticulum membrane]
   Genes: PHS1

59. elongase II or III (3-oxoicosanoyl-CoA) (No2) (r_2157No2)
   pmet_r_2157 [endoplasmic reticulum membrane] + 0.00010288 prot_P40319 [cytoplasm] → carbon dioxide [endoplasmic reticulum membrane] + coenzyme A [endoplasmic reticulum membrane] + 3-oxoicosanoyl-CoA [endoplasmic reticulum membrane]
   Genes: ELO3

60. stearoyl-CoA desaturase (n-C18:0CoA -> n-C18:1CoA), ER membrane (No1) (r_2183No1)
   H+ [endoplasmic reticulum membrane] + stearoyl-CoA [endoplasmic reticulum membrane] + oxygen [endoplasmic reticulum membrane] + NADH [endoplasmic reticulum membrane] + 0.00079365 prot_P21147 [cytoplasm] → 2 H2O [endoplasmic reticulum membrane] + NAD [endoplasmic reticulum membrane] + oleoyl-CoA [endoplasmic reticulum membrane]
   Genes: OLE1

61. B-hydroxyacyl-CoA dehydratase (trans-octadec-2-enoyl-CoA) (reversible) (No1) (r_2170_REVNo1)
   H2O [endoplasmic reticulum membrane] + trans-octadec-2-enoyl-CoA [endoplasmic reticulum membrane] + 2.9551e-10 prot_P40857 [cytoplasm] → 3-hydroxyoctadecanoyl-CoA [endoplasmic reticulum membrane]
   Genes: PHS1

62. palmitoyl-CoA desaturase (n-C16:0CoA -> n-C16:1CoA), ER membrane (No1) (r_2182No1)
   H+ [endoplasmic reticulum membrane] + palmitoyl-CoA [endoplasmic reticulum membrane] + oxygen [endoplasmic reticulum membrane] + NADH [endoplasmic reticulum membrane] + 0.00055556 prot_P21147 [cytoplasm] → 2 H2O [endoplasmic reticulum membrane] + palmitoleoyl-CoA(4-) [endoplasmic reticulum membrane] + NAD [endoplasmic reticulum membrane]
   Genes: OLE1

63. B-hydroxyacyl-CoA dehydratase (trans-hexadec-2-enoyl-CoA) (reversible) (No1) (r_2169_REVNo1)
   H2O [endoplasmic reticulum membrane] + trans-hexadec-2-enoyl-CoA [endoplasmic reticulum membrane] + 2.9551e-10 prot_P40857 [cytoplasm] → (S)-3-hydroxypalmitoyl-CoA [endoplasmic reticulum membrane]
   Genes: PHS1

64. B-hydroxyacyl-CoA dehydratase (trans-tetradec-2-enoyl-CoA) (reversible) (No1) (r_2168_REVNo1)
   H2O [endoplasmic reticulum membrane] + trans-tetradec-2-enoyl-CoA [endoplasmic reticulum membrane] + 2.9551e-10 prot_P40857 [cytoplasm] → (S)-3-hydroxytetradecanoyl-CoA [endoplasmic reticulum membrane]
   Genes: PHS1

65. peroxisomal acyl-CoA thioesterase (16:1) (No1) (r_2234No1)
   H2O [peroxisome] + palmitoleoyl-CoA(4-) [peroxisome] + 3.1214e-06 prot_P41903 [cytoplasm] → coenzyme A [peroxisome] + H+ [peroxisome] + palmitoleate [peroxisome]
   Genes: TES1

66. peroxisomal acyl-CoA thioesterase (18:1) (No1) (r_2235No1)
   H2O [peroxisome] + oleoyl-CoA [peroxisome] + 3.1214e-06 prot_P41903 [cytoplasm] → coenzyme A [peroxisome] + H+ [peroxisome] + oleate [peroxisome]
   Genes: TES1

67. acyl-CoA oxidase (palmitoleoyl-CoA) (No1) (r_2242No1)
   oxygen [peroxisome] + palmitoleoyl-CoA(4-) [peroxisome] + 3.2337e-05 prot_P13711 [cytoplasm] → hydrogen peroxide [peroxisome] + trans-2,cis-9-hexadecadienoyl-CoA [peroxisome]
   Genes: POX1

68. acyl-CoA oxidase (oleoyl-CoA) (No1) (r_2245No1)
   oleoyl-CoA [peroxisome] + oxygen [peroxisome] + 3.2337e-05 prot_P13711 [cytoplasm] → hydrogen peroxide [peroxisome] + trans-2,cis-9-octadecadienoyl-CoA [peroxisome]
   Genes: POX1

69. acetyl-CoA C-acyltransferase (acetyl-CoA) (No1) (r_2283No1)
   coenzyme A [peroxisome] + acetoacetyl-CoA [peroxisome] + 1.8769e-05 prot_P27796 [cytoplasm] → 2 acetyl-CoA [peroxisome]
   Genes: POT1

70. acetyl-CoA C-acyltransferase (butanoyl-CoA) (No1) (r_2284No1)
   coenzyme A [peroxisome] + 3-oxohexanoyl-CoA [peroxisome] + 1.8769e-05 prot_P27796 [cytoplasm] → acetyl-CoA [peroxisome] + butanoyl-CoA [peroxisome]
   Genes: POT1

71. peroxisomal acyl-CoA thioesterase (4:0) (No1) (r_2232No1)
   H2O [peroxisome] + butanoyl-CoA [peroxisome] + 3.1214e-06 prot_P41903 [cytoplasm] → coenzyme A [peroxisome] + H+ [peroxisome] + butyrate [peroxisome]
   Genes: TES1

72. acyl-CoA oxidase (butanoyl-CoA) (No1) (r_2236No1)
   oxygen [peroxisome] + butanoyl-CoA [peroxisome] + 3.2337e-05 prot_P13711 [cytoplasm] → hydrogen peroxide [peroxisome] + but-2-enoyl-CoA [peroxisome]
   Genes: POX1

73. acetyl-CoA C-acyltransferase (hexanoyl-CoA) (No1) (r_2285No1)
   coenzyme A [peroxisome] + 3-oxooctanoyl-CoA [peroxisome] + 1.8769e-05 prot_P27796 [cytoplasm] → acetyl-CoA [peroxisome] + hexanoyl-CoA [peroxisome]
   Genes: POT1

74. peroxisomal acyl-CoA thioesterase (6:0) (No1) (r_2233No1)
   H2O [peroxisome] + hexanoyl-CoA [peroxisome] + 0.023148 prot_P41903 [cytoplasm] → coenzyme A [peroxisome] + H+ [peroxisome] + hexanoate [peroxisome]
   Genes: TES1

75. acyl-CoA oxidase (hexanoyl-CoA) (No1) (r_2237No1)
   oxygen [peroxisome] + hexanoyl-CoA [peroxisome] + 3.2337e-05 prot_P13711 [cytoplasm] → hydrogen peroxide [peroxisome] + trans-hex-2-enoyl-CoA [peroxisome]
   Genes: POX1

76. acetyl-CoA C-acyltransferase (stearoyl-CoA) (No1) (r_2286No1)
   coenzyme A [peroxisome] + 3-oxoicosanoyl-CoA [peroxisome] + 1.8769e-05 prot_P27796 [cytoplasm] → acetyl-CoA [peroxisome] + stearoyl-CoA [peroxisome]
   Genes: POT1

77. acyl-CoA oxidase (octadecanoyl-CoA) (No1) (r_0124No1)
   oxygen [peroxisome] + stearoyl-CoA [peroxisome] + 3.2337e-05 prot_P13711 [cytoplasm] → hydrogen peroxide [peroxisome] + trans-octadec-2-enoyl-CoA [peroxisome]
   Genes: POX1

78. peroxisomal acyl-CoA thioesterase (No1) (r_0849No1)
   H2O [peroxisome] + stearoyl-CoA [peroxisome] + 0.01462 prot_P41903 [cytoplasm] → coenzyme A [peroxisome] + H+ [peroxisome] + stearate [peroxisome]
   Genes: TES1

79. acetyl-CoA C-acyltransferase (icosanoyl-CoA) (No1) (r_2287No1)
   coenzyme A [peroxisome] + 3-oxodocosanoyl-CoA [peroxisome] + 1.8769e-05 prot_P27796 [cytoplasm] → acetyl-CoA [peroxisome] + icosanoyl-CoA [peroxisome]
   Genes: POT1

80. acyl-CoA oxidase (icosanoyl-CoA) (No1) (r_2239No1)
   oxygen [peroxisome] + icosanoyl-CoA [peroxisome] + 3.2337e-05 prot_P13711 [cytoplasm] → hydrogen peroxide [peroxisome] + trans-icos-2-enoyl-CoA [peroxisome]
   Genes: POX1

81. acetyl-CoA C-acyltransferase (docosanoyl-CoA) (No1) (r_2288No1)
   coenzyme A [peroxisome] + 3-oxotetracosanoyl-CoA [peroxisome] + 1.8769e-05 prot_P27796 [cytoplasm] → acetyl-CoA [peroxisome] + docosanoyl-CoA [peroxisome]
   Genes: POT1

82. acyl-CoA oxidase (docosanoyl-CoA) (No1) (r_2240No1)
   oxygen [peroxisome] + docosanoyl-CoA [peroxisome] + 3.2337e-05 prot_P13711 [cytoplasm] → hydrogen peroxide [peroxisome] + trans-docos-2-enoyl-CoA [peroxisome]
   Genes: POX1

83. acetyl-CoA C-acyltransferase (cis-tetradec-7-enoyl-CoA) (No1) (r_2289No1)
   coenzyme A [peroxisome] + 3-oxo-cis-hexadec-9-enoyl-CoA [peroxisome] + 1.8769e-05 prot_P27796 [cytoplasm] → acetyl-CoA [peroxisome] + cis-tetradec-7-enoyl-CoA [peroxisome]
   Genes: POT1

84. acyl-CoA oxidase (cis-tetradec-7-enoyl-CoA) (No1) (r_2243No1)
   oxygen [peroxisome] + cis-tetradec-7-enoyl-CoA [peroxisome] + 3.2337e-05 prot_P13711 [cytoplasm] → hydrogen peroxide [peroxisome] + trans-2,cis-7-tetradecadienoyl-CoA [peroxisome]
   Genes: POX1

85. acetyl-CoA C-acyltransferase (cis-dodec-5-enoyl-CoA) (No1) (r_2290No1)
   coenzyme A [peroxisome] + 3-oxo-cis-tetradec-7-enoyl-CoA [peroxisome] + 1.8769e-05 prot_P27796 [cytoplasm] → acetyl-CoA [peroxisome] + cis-dodec-5-enoyl-CoA [peroxisome]
   Genes: POT1

86. acyl-CoA oxidase (cis-dodec-5-enoyl-CoA) (No1) (r_2244No1)
   oxygen [peroxisome] + cis-dodec-5-enoyl-CoA [peroxisome] + 3.2337e-05 prot_P13711 [cytoplasm] → hydrogen peroxide [peroxisome] + trans-2,cis-5-dodecadienoyl-CoA [peroxisome]
   Genes: POX1

87. acetyl-CoA C-acyltransferase (cis-dec-3-enoyl-CoA) (No1) (r_2291No1)
   coenzyme A [peroxisome] + 3-oxo-cis-dodec-5-enoyl-CoA [peroxisome] + 1.8769e-05 prot_P27796 [cytoplasm] → acetyl-CoA [peroxisome] + cis-dec-3-enoyl-CoA [peroxisome]
   Genes: POT1

88. acetyl-CoA C-acyltransferase (cis-hexadec-7-enoyl-CoA) (No1) (r_2292No1)
   coenzyme A [peroxisome] + 3-oxo-cis-octadec-9-enoyl-CoA [peroxisome] + 1.8769e-05 prot_P27796 [cytoplasm] → acetyl-CoA [peroxisome] + cis-hexadec-7-enoyl-CoA [peroxisome]
   Genes: POT1

89. acyl-CoA oxidase (cis-hexadec-7-enoyl-CoA) (No1) (r_2246No1)
   oxygen [peroxisome] + cis-hexadec-7-enoyl-CoA [peroxisome] + 3.2337e-05 prot_P13711 [cytoplasm] → hydrogen peroxide [peroxisome] + trans-2,cis-7-hexadecadienoyl-CoA [peroxisome]
   Genes: POX1

90. acetyl-CoA C-acyltransferase (cis-tetradec-5-enoyl-CoA) (No1) (r_2293No1)
   coenzyme A [peroxisome] + 3-oxo-cis-hexadec-7-enoyl-CoA [peroxisome] + 1.8769e-05 prot_P27796 [cytoplasm] → acetyl-CoA [peroxisome] + cis-tetradec-5-enoyl-CoA [peroxisome]
   Genes: POT1

91. acyl-CoA oxidase (cis-tetradec-5-enoyl-CoA) (No1) (r_2247No1)
   oxygen [peroxisome] + cis-tetradec-5-enoyl-CoA [peroxisome] + 3.2337e-05 prot_P13711 [cytoplasm] → hydrogen peroxide [peroxisome] + trans-2,cis-5-tetradecadienoyl-CoA [peroxisome]
   Genes: POX1

92. acetyl-CoA C-acyltransferase (cis-dodec-3-enoyl-CoA) (No1) (r_2294No1)
   coenzyme A [peroxisome] + 3-oxo-cis-tetradec-5-enoyl-CoA [peroxisome] + 1.8769e-05 prot_P27796 [cytoplasm] → acetyl-CoA [peroxisome] + cis-dodec-3-enoyl-CoA [peroxisome]
   Genes: POT1